# Other glycan degradation - Ensifer adhaerens Casida A
KEGG pathway eah00511
Organism: Ensifer adhaerens Casida A (Prokaryotes > Bacteria > Alphaproteobacteria > Ensifer)
The steps and any description are KEGG's general ones. This genome's genes are matched to them by orthology.
Class: Metabolism > Glycan biosynthesis and metabolism

[Genes]
  FA04_20790: beta-D-galactosidase [K01190; EC 3.2.1.23]
  FA04_20695: beta-N-acetylhexosaminidase [K12373; EC 3.2.1.52]
  FA04_22550: beta-N-acetylhexosaminidase [K12373; EC 3.2.1.52]
  FA04_08530: beta-mannosidase [K01192; EC 3.2.1.25]
